Pathway: Methane metabolism - Bradyrhizobium brasilense 5G1B
KEGG pathway baut00680
Organism: Bradyrhizobium brasilense 5G1B (Prokaryotes > Bacteria > Alphaproteobacteria > Bradyrhizobium)
Projected from a reference pathway through KEGG orthologs, so not all of it need apply to this organism.
Class: Metabolism > Energy metabolism

Methane is metabolized principally by methanotrophs and methanogens in the global carbon cycle. Methanotrophs consume methane as the only source of carbon, while methanogens produce methane as a metabolic byproduct. Methylotrophs, which are microorganisms that can obtain energy for growth by oxidizing one-carbon compounds, such as methanol and methane, are situated between methanotrophs and methanogens. Methanogens can obtain energy for growth by converting a limited number of substrates to methane under anaerobic conditions. Three types of methanogenic pathways are known: CO2 to methane, methanol to methane, and acetate to methane. Methanogens use 2-mercaptoethanesulfonate (CoM; coenzyme M) as the terminal methyl carrier in methanogenesis and have four enzymes for CoM biosynthesis. Coenzyme B-Coenzyme M heterodisulfide reductase (Hdr), requiring for the final reaction steps of methanogenic pathway, is divided into two types: cytoplasmic HdrABC in most methanogens and membrane-bound HdrED in Methanosarcina species. In methanotrophs and methyltrophs methane is oxidized to form formaldehyde, which is at the diverging point for further oxidation to CO2 for energy source and assimilation for biosynthesis. There are three pathways that convert formaldehyde to C2 or C3 compounds: serine pathway, ribulose monophosphate pathway, and xylulose monophosphate pathway. The first two pathways are found in prokaryotes and the third is found in yeast. As a special case of methylotrophs, various amines can be used as carbon sources in trimethylamine metabolism.

Genes
- QA635_32490: methane monooxygenase/ammonia monooxygenase subunit
- QA635_32485: methane monooxygenase/ammonia monooxygenase subunit
- QA635_32495: methane monooxygenase/ammonia monooxygenase subunit

Modules complete in this genome
- Serine biosynthesis, glycerate-3P => serine (M00020)
